1196174.3 (emmamglass/PATHGENN): Thiamine metabolism
Organism: Listeria monocytogenes serotype 4b str. 02-6679
10 reactions and 12 genes.
The model file names no subsystems; reactions are grouped by the subsystem or pathway that their identifiers have in BiGG, VMH, KEGG or MetaCyc, so a group may be only a fragment of its pathway.
Gene identifiers with a prefix, such as lmf:LMOf2365_0333, appear to be sequence matches in KEGG and can belong to other species.

reaction | equation | compartment | EC | gene rule | PMID
rxn32104_c: Thiamin Hydrolase | Toxopyrimidine + 4-Methyl-5--2-hydroxyethyl-thiazole → H2O + Thiamin | cytosol | 3.5.99.2 | lmf:LMOf2365_0333 | -
rxn32226_c: Thiamine Pyrophosphokinase | ATP + Thiamin ⇌ AMP + TPP + H+ | cytosol | 2.7.6.2 | lmf:LMOf2365_1845 | -
rxn31790_c: Thiamin Diphosphate Phosphohydrolase | TPP + H2O ⇌ Phosphate + H+ + Thiamine phosphate | cytosol | 3.6.1.15 | lmf:LMOf2365_1847 or ach:Achl_0061 or psuu:Psuf_007680 or lmf:LMOf2365_1349 | -
rxn33098_c: Rxnqt-4191.D | Thiamine phosphate + H2O → Thiamin + Phosphate + H+ | cytosol | 3.1.3.-, 3.1.3.100, 3.1.3.2 | lmf:LMOf2365_1847 or ach:Achl_0061 or psuu:Psuf_007680 or lmf:LMOf2365_1349 or llm:llmg_1854 | -
rxn29006_c: Tmp-Ppase | 4-Methyl-5--2-phosphoethyl-thiazole + 4-Amino-2-methyl-5-diphosphomethylpyrimidine + H+ ⇌ PPi + Thiamine phosphate | cytosol | 2.5.1.3 | lmf:LMOf2365_0336 | -
rxn01538_c: ATP:thiamine phosphotransferase | ADP + Thiamine phosphate → ATP + Thiamin | cytosol | 2.7.1.89 | psky:A6B44_06485 | -
rxn31983_c: Hydroxyethylthiazole Kinase | ATP + 4-Methyl-5--2-hydroxyethyl-thiazole ⇌ ADP + H+ + 4-Methyl-5--2-phosphoethyl-thiazole | cytosol | 2.7.1.50 | lmc:Lm4b_00335 | -
rxn28046_c: Hydroxymethylpyrimidine Kinase (Phosphorylating) | ATP + Toxopyrimidine ⇌ ADP + H+ + 4-Amino-5-phosphomethyl-2-methylpyrimidine | cytosol | 2.7.1.49 | lmc:Lm4b_00336 | -
rxn28109_c: Hydroxymethylpyrimidine Phosphokinase | 4-Amino-5-phosphomethyl-2-methylpyrimidine + ATP ⇌ ADP + 4-Amino-2-methyl-5-diphosphomethylpyrimidine | cytosol | 2.7.4.7 | lmc:Lm4b_00336 | -
rxn27845_c: 1-Deoxy-D-Xylulose-5-Phosphate Synthase | Pyruvate + H+ + Glyceraldehyde3-phosphate → CO2 + 1-deoxy-D-xylulose5-phosphate | cytosol | 2.2.1.7 | lmf:LMOf2365_1382 | -

Genes: lmf:LMOf2365_1847, ach:Achl_0061, psuu:Psuf_007680, lmf:LMOf2365_1349, llm:llmg_1854, lmf:LMOf2365_0336, lmf:LMOf2365_0333, psky:A6B44_06485, lmf:LMOf2365_1845, lmc:Lm4b_00335, lmc:Lm4b_00336, lmf:LMOf2365_1382